AGORA2 Vibrio parahaemolyticus 10329: Urea cycle
Organism: Vibrio parahaemolyticus 10329
5 reactions and 7 genes.

1. N-acetylglutamate synthase, EC 2.3.1.1
   Acetyl-CoA + L-glutamate -> N-acetyl-L-glutamate(2-) + CoA + H+  (cytosol)
   Genes: LG43_RS05135 or LG43_RS01430 or LG43_RS10195

2. Acetylornithine deacetylase, reversible, EC 3.5.1.14, 3.5.1.16
   N(2)-acetyl-L-ornithine + H2O <-> Acetate + Ornithine  (cytosol)
   Genes: LG43_RS10175 or LG43_RS21575

3. ornithine carbamoyltransferase, EC 2.1.3.3
   Carbamoyl phosphate + Ornithine <-> L-citrulline + H+ + phosphate  (cytosol)
   Genes: LG43_RS13305

4. Ornithine Decarboxylase, EC 4.1.1.17
   H+ + Ornithine -> CO2 + Putrescine  (cytosol)
   Genes: LG43_RS21815

5. L-Glutamate 5-Semialdehyde Dehydratase (Spontaneous)
   L-Glutamate 5-semialdehyde -> 1-Pyrroline-5-carboxylate + H2O + H+  (cytosol)

Genes: LG43_RS05135, LG43_RS01430, LG43_RS10195, LG43_RS10175, LG43_RS21575, LG43_RS13305, LG43_RS21815